One subsystem of filtered-Reactions.tbl (DriesClose/Validation-PaRMMoSaHN), a genome-scale metabolic model of an organism or community that the file does not name: 5 reactions and 3 genes.

1. L-serine ammonia-lyase, EC 4.3.1.17, 4.2.1.13
   L-Serine → Pyruvate + NH3  (cytosol)
   Genes: BPNJPA_06805 and BPNJPA_06810
   KEGG R00220, R00223; MetaNetX MNXR104339

2. L-Serine hydro-lyase (deaminating), EC 4.3.1.17, 4.2.1.13
   L-Serine ⇌ H2O + Dehydroalanine  (cytosol)
   Genes: BPNJPA_06805 and BPNJPA_06810
   KEGG R00590; MetaNetX MNXR104344

3. 2-Aminoacrylate aminohydrolase, EC 4.3.1.17, 4.2.1.13
   H2O + Dehydroalanine → Pyruvate + NH3  (cytosol)
   Genes: BPNJPA_06805 and BPNJPA_06810
   KEGG R08698; MetaNetX MNXR94778

4. 5,10-Methylenetetrahydrofolate:glycine hydroxymethyltransferase, EC 2.1.2.1
   H2O + Glycine + 5-10-Methylenetetrahydrofolate ⇌ L-Serine + Tetrahydrofolate  (cytosol)
   Genes: BPNJPA_09580
   KEGG R00945; MetaNetX MNXR100142

5. 5,10-methylenetetrahydromethanopterin:glycine hydroxymethyltransferase, EC 2.1.2.1
   L-Serine + H4MPT → H2O + Glycine + 5,10-Methylenetetrahydromethanopterin  (cytosol)
   Genes: BPNJPA_09580 Closed in the default model.

Subsystem: glycine betaine degradation III